One subsystem of W293_S158.asm1 (Gibbons-Lab/2023_cdiff_venturelli), a genome-scale metabolic model of an organism or community that the file does not name: 11 reactions and 6 genes.
The model file names no subsystems; reactions are grouped by the subsystem or pathway that their identifiers have in BiGG, VMH, KEGG or MetaCyc, so a group may be only a fragment of its pathway.

1. FMNH2-dependent monooxygenase (methanesulfonate), EC 1.14.14.34, 1.14.14.5
   Reduced FMN + Methanesulfonate + O2 -> Formaldehyde + FMN C17H19N4O9P + H2O + H+ + Sulfite  (cytosol)
   Rhea 29307, 29308; KEGG R10206; MetaNetX MNXR99487

2. Nitrious oxide transport (diffusion)
   Nitrous oxide [periplasm] <-> Nitrous oxide [cytosol]
   Genes: none (spontaneous)
   MetaNetX MNXR101797

3. Ammonia reversible transport (periplasm)
   Ammonium [periplasm] <-> Ammonium [cytosol]
   Genes: none (spontaneous)
   Rhea 28747, 28748; MetaNetX MNXR101950

4. Nickel transport via ABC system (uptake, periplasm), EC 3.6.3.24
   ATP [cytosol] + H2O [cytosol] + Nickel [periplasm] -> ADP [cytosol] + H+ [cytosol] + Nickel [cytosol] + Phosphate [cytosol]
   Genes: W293_S158_k141_9_19
   Rhea 15557, 15558; MetaNetX MNXR101959

5. O2 transport via diffusion (periplasm)
   O2 [periplasm] <-> O2 [cytosol]
   Genes: none (spontaneous)
   MetaNetX MNXR102090

6. Selenite transport via diffusion, cytosol
   Selenite [extracellular space] <-> Selenite [cytosol]
   Rhea 34891, 34892; MetaNetX MNXR104325

7. Selenatenate transport via ABC system (periplasm)
   ATP [cytosol] + H2O [cytosol] + Selenate [periplasm] -> ADP [cytosol] + H+ [cytosol] + Phosphate [cytosol] + Selenate [cytosol]
   Genes: W293_S158_k141_55_60 or W293_S158_k141_81_414

8. Selenate reductase
   Menaquinol 8 + Selenate -> H2O + Menaquinone 8 + Selenite  (cytosol)
   Genes: W293_S158_k141_74_103 or W293_S158_k141_74_16
   Rhea 34939, 34940; MetaNetX MNXR104323

9. Thiosulfate transport via ABC system (periplasm), EC 3.6.3.25
   ATP [cytosol] + H2O [cytosol] + Thiosulfate [periplasm] -> ADP [cytosol] + H+ [cytosol] + Phosphate [cytosol] + Thiosulfate [cytosol]
   Genes: W293_S158_k141_64_20 or W293_S158_k141_81_414
   Rhea 29871, 29872; MetaNetX MNXR104964

10. Cuprous Oxidase (Cu+1), EC 1.16.3
   4 Cu+ + 4 H+ + O2 -> 4 Copper + 2 H2O  (periplasm)
   Rhea 30083, 30084; MetaNetX MNXR96948

11. Copper transport in via permease (no H+)
   Copper [periplasm] -> Copper [cytosol]
   Rhea 28703, 28704; MetaNetX MNXR96951

Subsystem: Inorganic Ion Transport and Metabolism